One subsystem of Model Exported from COBRA Toolbox (emilpaulitz/PCM), a genome-scale metabolic model of an organism or community that the file does not name: 11 reactions and 2 genes.

reaction | equation | compartment | EC | gene rule | PMID
NADPH:NAD+ oxidoreductase | Nicotinamide adenine dinucleotide phosphate - reduced + Nicotinamide adenine dinucleotide => Nicotinamide adenine dinucleotide - reduced + Nicotinamide adenine dinucleotide phosphate | chloroplast | - | - | -
NADPH:NAD+ oxidoreductase (reversible) | Nicotinamide adenine dinucleotide - reduced + Nicotinamide adenine dinucleotide phosphate => Nicotinamide adenine dinucleotide phosphate - reduced + Nicotinamide adenine dinucleotide | chloroplast | - | - | -
NADP+ 2'-phosphohydrolase | H2O, water + Nicotinamide adenine dinucleotide phosphate => Orthophosphate + Nicotinamide adenine dinucleotide | chloroplast | - | ATBay_0_2G28250 | -
L-aspartate:oxygen oxidoreductase | O2, oxygen + Aspartate => Hydrogen peroxide + iminoaspartate | chloroplast | 1.4.3.16 | ATBay_0_5G22540 | -
succinate-semialdehyde:NAD+ oxidoreductase | H2O, water + Succinate semialdehyde + Nicotinamide adenine dinucleotide => Nicotinamide adenine dinucleotide - reduced + Succinate + H+, proton | chloroplast | - | - | -
ATP:nicotinamide-nucleotide adenylyltransferase | Adenosine 5-triphosphate + H+, proton + Nicotinamide D-ribonucleotide => Diphosphate, Pyrophosphate + Nicotinamide adenine dinucleotide | chloroplast | - | - | -
nicotinamide amidohydrolase | H2O, water + H+, proton + Nicotinamide => Nicotinate + Ammonia | chloroplast | - | - | -
5-phospho-alpha-D-ribose 1-diphosphate:nicotinate ligase (ADP, diphosphate-forming) | H2O, water + Adenosine 5-triphosphate + Nicotinate + 5-Phosphoribosyl 1-pyrophosphate => Adenosine 5-diphosphate + Orthophosphate + Diphosphate, Pyrophosphate + H+, proton + Nicotinic acid ribonucleotide | chloroplast | - | - | -
ATP:nicotinamide-nucleotide adenylyltransferase | Adenosine 5-triphosphate + H+, proton + Nicotinic acid ribonucleotide => Diphosphate, Pyrophosphate + Deamino-NAD+ | chloroplast | - | - | -
deamido-NAD+:ammonia ligase (AMP-forming) | Adenosine 5-triphosphate + Deamino-NAD+ + Ammonia => Adenosine 5-monophosphate + Diphosphate, Pyrophosphate + H+, proton + Nicotinamide adenine dinucleotide | chloroplast | - | - | -
deamido-NAD+:L-glutamine amido-ligase (AMP-forming) | H2O, water + Adenosine 5-triphosphate + Glutamine + Deamino-NAD+ => Adenosine 5-monophosphate + Diphosphate, Pyrophosphate + Glutamate + H+, proton + Nicotinamide adenine dinucleotide | chloroplast | - | - | -

Subsystem: Nicotinate and nicotinamide metabolism